Pathway: Microbial metabolism in diverse environments - Xanthobacter dioxanivorans (part 2 of 3)
KEGG pathway xdi01120
Organism: Xanthobacter dioxanivorans (Prokaryotes > Bacteria > Alphaproteobacteria > Xanthobacter)
The steps and any description are KEGG's general ones. This genome's genes are matched to them by orthology.

[Galacturonate degradation, bacteria, galacturonate => pyruvate + glyceraldehyde-3P (module M00631, partly present)]
5) 2-Dehydro-3-deoxy-6-phospho-D-gluconate <=> Pyruvate + D-Glyceraldehyde 3-phosphate. Reaction R05605 (eda), as in step 4 of module M00008.

[Dimethylsulfoniopropionate (DMSP) degradation, demethylation pathway, DMSP => methanethiol (module M00990, partly present)]
1) S,S-Dimethyl-beta-propiothetin <=> 3-(Methylthio)propanoate. Reaction R10333. No gene is listed for this step.
2) 3-(Methylthio)propanoate <=> 3-(Methylthio)propanoyl-CoA. ATP + 3-(Methylthio)propanoate + CoA <=> AMP + Diphosphate + 3-(Methylthio)propanoyl-CoA (R10820, EC 6.2.1.44). Catalysed by 3-(methylthio)propionyl---CoA ligase: EZH22_09545.
3) 3-(Methylthio)propanoyl-CoA <=> 3-(Methylthio)acryloyl-CoA. 3-(Methylthio)propanoyl-CoA + Acceptor <=> 3-(Methylthio)acryloyl-CoA + Reduced acceptor (R11130, EC 1.3.99.41). Catalysed by 3-(methylsulfanyl)propanoyl-CoA dehydrogenase: EZH22_14430, EZH22_18530, EZH22_26240.
4) 3-(Methylthio)acryloyl-CoA <=> Methanethiol + Acetaldehyde. Reaction R10936. No gene is listed for this step.

[Further reactions]
  Crotonoyl-CoA <=> (S)-3-Hydroxybutanoyl-CoA. (S)-3-Hydroxybutanoyl-CoA <=> Crotonoyl-CoA + H2O (R03026, EC 4.2.1.17). Catalysed by enoyl-CoA hydratase: EZH22_10815; 3-hydroxyacyl-CoA dehydrogenase / enoyl-CoA hydratase / 3-hydroxybutyryl-CoA epimerase: EZH22_12390.
  (S)-3-Hydroxybutanoyl-CoA <=> Acetoacetyl-CoA. (S)-3-Hydroxybutanoyl-CoA + NAD+ <=> Acetoacetyl-CoA + NADH + H+ (R01975, EC 1.1.1.35). Catalysed by 3-hydroxyacyl-CoA dehydrogenase / enoyl-CoA hydratase / 3-hydroxybutyryl-CoA epimerase: EZH22_12390; 3-hydroxyacyl-CoA dehydrogenase: EZH22_02700, EZH22_14565, EZH22_18535, EZH22_21900, EZH22_27910.
  Oxaloacetate + Acetyl-CoA <=> Citrate. Citrate + CoA <=> Acetyl-CoA + H2O + Oxaloacetate (R00351, EC 2.3.3.1). Catalysed by citrate synthase: EZH22_12230, gltA (EZH22_18630).
  Isocitrate <=> Oxalosuccinate. Isocitrate + NADP+ <=> Oxalosuccinate + NADPH + H+ (R01899, EC 1.1.1.42). Catalysed by isocitrate dehydrogenase: EZH22_23060.
  Oxalosuccinate <=> 2-Oxoglutarate. Oxalosuccinate <=> 2-Oxoglutarate + CO2 (R00268, EC 1.1.1.42). Catalysed by isocitrate dehydrogenase: EZH22_23060.
  2-Oxoglutarate <=> L-Glutamate. L-Glutamate + NADP+ + H2O <=> 2-Oxoglutarate + Ammonia + NADPH + H+ (R00248, EC 1.4.1.13). Catalysed by glutamate synthase (NADPH) large chain: gltB (EZH22_03205); glutamate synthase (NADPH) small chain: EZH22_03210.
  5-Aminopentanoate <=> 5-Oxopentanoate. 5-Aminopentanoate + 2-Oxoglutarate <=> 5-Oxopentanoate + L-Glutamate (R02274, EC 2.6.1.48). Catalysed by 4-aminobutyrate aminotransferase / (S)-3-amino-2-methylpropionate transaminase / 5-aminovalerate transaminase: EZH22_24155.
  5-Oxopentanoate <=> Glutarate. 5-Oxopentanoate + NAD+ + H2O <=> Glutarate + NADH + H+ (R02401, EC 1.2.1.20). Catalysed by succinate-semialdehyde dehydrogenase / glutarate-semialdehyde dehydrogenase: EZH22_10850, EZH22_26205, EZH22_27875.
  Glutarate <=> Glutaryl-CoA. Glutarate + Succinyl-CoA <=> Glutaryl-CoA + Succinate (R13035, EC 2.8.3.-). Catalysed by glutaryl-CoA transferase: EZH22_15830, EZH22_17655, EZH22_29680.
  L-2-Aminoadipate 6-semialdehyde <=> L-2-Aminoadipate (R13037). Catalysed by L-aminoadipate-semialdehyde dehydrogenase: EZH22_17635.
  2-Oxoadipate <=> (R)-2-Hydroxyglutarate. 2-Oxoadipate + Oxygen <=> (R)-2-Hydroxyglutarate + CO2 (R13011, EC 1.13.11.93). Catalysed by 2-oxoadipate dioxygenase/decarboxylase: EZH22_21150.
  CO2 <=> Formylmethanofuran. Formylmethanofuran + 2 Oxidized ferredoxin + H2O <=> Methanofuran + 2 Reduced ferredoxin + CO2 + 2 H+ (R03015, EC 1.2.7.12). Catalysed by formylmethanofuran dehydrogenase subunit A: EZH22_07530; formylmethanofuran dehydrogenase subunit B: EZH22_07535.
  5-Formyl-5,6,7,8-tetrahydromethanopterin <=> 5,10-Methenyltetrahydromethanopterin. 5,10-Methenyltetrahydromethanopterin + H2O <=> 5-Formyl-5,6,7,8-tetrahydromethanopterin + H+ (R03464, EC 3.5.4.27). Catalysed by methenyltetrahydromethanopterin cyclohydrolase: EZH22_07500.
  Acetyl phosphate <=> Acetyl-CoA. Acetyl-CoA + Orthophosphate <=> CoA + Acetyl phosphate (R00230, EC 2.3.1.8). Catalysed by phosphate acetyltransferase: pta (EZH22_02475), EZH22_15700.
  Acetate <=> Acetyl-CoA. ATP + Acetate + CoA <=> AMP + Diphosphate + Acetyl-CoA (R00235, EC 6.2.1.1). Catalysed by acetyl-CoA synthetase: EZH22_02180, EZH22_06350, EZH22_07300, EZH22_12805, EZH22_23955, acs (EZH22_26805), EZH22_28590.
  Formate + Tetrahydrofolate <=> 10-Formyltetrahydrofolate. Tetrahydrofolate + Formate + ATP <=> ADP + Orthophosphate + 10-Formyltetrahydrofolate (R00943, EC 6.3.4.3). Catalysed by formate--tetrahydrofolate ligase: EZH22_16330.
  5,10-Methylenetetrahydrofolate <=> 5-Methyltetrahydrofolate. 5-Methyltetrahydrofolate + NAD+ <=> 5,10-Methylenetetrahydrofolate + NADH + H+ (R07168, EC 1.5.1.54). Catalysed by methylenetetrahydrofolate reductase (NADH): metF (EZH22_10970).
  Fumarate <=> Succinate. Fumarate + Coenzyme M + Coenzyme B <=> Succinate + Coenzyme M 7-mercaptoheptanoylthreonine-phosphate heterodisulfide (R10660, EC 1.3.4.1). Catalysed by fumarate reductase (CoM/CoB) subunit A: EZH22_13185.
  (2R)-3-Sulfolactate <=> 3-Sulfopyruvate. (2R)-3-Sulfolactate + NAD+ <=> 3-Sulfopyruvate + NADH + H+ (R07136, EC 1.1.1.37). Catalysed by malate dehydrogenase: mdh, EZH22_17810.
  D-Galactonate <=> 2-Dehydro-3-deoxy-D-galactonate. D-Galactonate <=> 2-Dehydro-3-deoxy-D-galactonate + H2O (R03033, EC 4.2.1.6). Catalysed by galactonate dehydratase: EZH22_19735.
  L-Aspartate <=> 4-Phospho-L-aspartate. ATP + L-Aspartate <=> ADP + 4-Phospho-L-aspartate (R00480, EC 2.7.2.4). Catalysed by aspartate kinase: EZH22_11165.
  4-Phospho-L-aspartate <=> L-Aspartate 4-semialdehyde. L-Aspartate 4-semialdehyde + Orthophosphate + NADP+ <=> 4-Phospho-L-aspartate + NADPH + H+ (R02291, EC 1.2.1.11). Catalysed by aspartate-semialdehyde dehydrogenase: EZH22_08725.
  3-Oxopropanoate <=> Acetyl-CoA. 3-Oxopropanoate + CoA + NAD+ <=> Acetyl-CoA + CO2 + NADH + H+ (R00705, EC 1.2.1.18, 1.2.1.27). Catalysed by malonate-semialdehyde dehydrogenase (acetylating) / methylmalonate-semialdehyde dehydrogenase: EZH22_05805, EZH22_06390, EZH22_24015.
  3-Oxopropanoate <=> Acetyl-CoA. 3-Oxopropanoate + CoA + NADP+ <=> Acetyl-CoA + CO2 + NADPH + H+ (R00706, EC 1.2.1.18). Catalysed by malonate-semialdehyde dehydrogenase (acetylating) / methylmalonate-semialdehyde dehydrogenase: EZH22_05805, EZH22_06390, EZH22_24015.
  Oxaloacetate <=> Phosphoenolpyruvate. ATP + Oxaloacetate <=> ADP + Phosphoenolpyruvate + CO2 (R00341, EC 4.1.1.49). Catalysed by phosphoenolpyruvate carboxykinase (ATP): EZH22_11835.
  Toluene <=> Benzyl alcohol. Benzyl alcohol + 2 Oxidized ferredoxin + H2O <=> Toluene + Oxygen + 2 Reduced ferredoxin + 2 H+ (R02550, EC 1.14.13.-). Catalysed by toluene monooxygenase system protein A: EZH22_10110, EZH22_30920; toluene monooxygenase system protein B: EZH22_10105, EZH22_30915; toluene monooxygenase system ferredoxin subunit: EZH22_10100, EZH22_20215; toluene monooxygenase system protein D: EZH22_10095, EZH22_30905; toluene monooxygenase system protein E: EZH22_10090, EZH22_30900.
  Phthalate <=> cis-4,5-Dihydroxycyclohexa-1(6),2-diene-1,2-dicarboxylate. Phthalate + Oxygen + NADH + H+ <=> cis-4,5-Dihydroxycyclohexa-1(6),2-diene-1,2-dicarboxylate + NAD+ (R03630, EC 1.14.12.7). Catalysed by phthalate 4,5-dioxygenase: EZH22_10365.
  Nitrate <=> Nitrite. Nitrate + Hydroquinone <=> Nitrite + Quinone + H2O (R09497, EC 1.7.5.1). Catalysed by nitrate reductase / nitrite oxidoreductase, beta subunit: narH; nitrate reductase gamma subunit: narI.
  Methanol <=> Formaldehyde. Methanol + 2 Ferricytochrome cL <=> Formaldehyde + 2 Ferrocytochrome cL + 2 H+ (R01146, EC 1.1.2.10, 1.1.2.7). Catalysed by methanol dehydrogenase (cytochrome c) subunit 1: EZH22_24275; methanol dehydrogenase (cytochrome c) subunit 2: EZH22_24260; lanthanide-dependent methanol dehydrogenase: EZH22_07465.
  Thiosulfate <=> Tetrathionate. 2 Thiosulfate + 2 Ferricytochrome c <=> Tetrathionate + 2 Ferrocytochrome c (R00029, EC 1.8.2.2). Catalysed by thiosulfate dehydrogenase: EZH22_13645.
  Thiosulfate <=> Sulfate. Thiosulfate + 5 H2O + 8 Ferricytochrome c <=> 2 Sulfate + 8 Ferrocytochrome c + 10 H+ (R10151). Catalysed by L-cysteine S-thiosulfotransferase: soxA (EZH22_00525); L-cysteine S-thiosulfotransferase: soxX (EZH22_00530); S-sulfosulfanyl-L-cysteine sulfohydrolase: soxB (EZH22_00510); sulfane dehydrogenase subunit SoxC: soxC (EZH22_00505); sulfur-oxidizing protein SoxY: soxY (EZH22_00520), EZH22_07445; sulfur-oxidizing protein SoxZ: soxZ (EZH22_00515), soxZ (EZH22_20875); S-disulfanyl-L-cysteine oxidoreductase SoxD: EZH22_00500.
  Anthranilate <=> Catechol. Anthranilate + Oxygen + NADH + H+ <=> Catechol + Ammonia + CO2 + NAD+ (R00823, EC 1.14.12.1). Catalysed by anthranilate 1,2-dioxygenase small subunit: EZH22_23460.
  Anthranilate <=> Catechol. Anthranilate + Oxygen + NADPH + H+ <=> Catechol + Ammonia + CO2 + NADP+ (R00825, EC 1.14.12.1). Catalysed by anthranilate 1,2-dioxygenase small subunit: EZH22_23460.
  Hydrogen sulfide <=> Sulfur. Hydrogen sulfide + 2 Ferricytochrome c <=> Sulfur + 2 Ferrocytochrome c + 2 H+ (R09499, EC 1.8.2.3). Catalysed by sulfide dehydrogenase [flavocytochrome c] flavoprotein chain: EZH22_00485.
  (Z)-But-2-ene-1,2,3-tricarboxylate <=> (2S,3R)-3-Hydroxybutane-1,2,3-tricarboxylate. (2S,3R)-3-Hydroxybutane-1,2,3-tricarboxylate <=> (Z)-But-2-ene-1,2,3-tricarboxylate + H2O (R04425, EC 4.2.1.99). Catalysed by aconitate hydratase A / 2-methylisocitrate dehydratase: acnA.
  Acetaldehyde <=> Acetate. Acetaldehyde + NAD+ + H2O <=> Acetate + NADH + H+ (R00710, EC 1.2.1.3). Catalysed by aldehyde dehydrogenase (NAD+): EZH22_02395, EZH22_05690, EZH22_12880, EZH22_29650; alcohol / (R,R)-butanediol / aldehyde dehydrogenase: EZH22_15015.
  Acetate <=> Acetyl-CoA. ATP + Acetate + CoA <=> ADP + Acetyl-CoA + Orthophosphate (R00229, EC 6.2.1.13). Catalysed by acetate---CoA ligase (ADP-forming): EZH22_14210, EZH22_27905, EZH22_28505.
  Acetaldehyde <=> Acetate. Acetaldehyde + NADP+ + H2O <=> Acetate + NADPH + H+ (R00711, EC 1.2.1.-). Catalysed by aldehyde dehydrogenase: EZH22_14655.
  Acetylene <=> Ethylene. Acetylene + Reduced ferredoxin + 2 H+ + ATP + H2O <=> Ethylene + Oxidized ferredoxin + ADP + Orthophosphate (R05496, EC 1.18.6.1). Catalysed by nitrogenase molybdenum-iron protein alpha chain: nifD (EZH22_04205); nitrogenase iron protein NifH: nifH (EZH22_03935), nifH (EZH22_04210); nitrogenase molybdenum-iron protein beta chain: nifK (EZH22_04200).
  Glycolate <=> Glyoxylate. Glycolate + NADP+ <=> Glyoxylate + NADPH + H+ (R00465, EC 1.1.1.79). Catalysed by glyoxylate/hydroxypyruvate reductase: EZH22_03605, EZH22_09395.
  Glycolate <=> Glyoxylate. Glycolate + Oxygen <=> Glyoxylate + Hydrogen peroxide (R00475, EC 1.1.3.15). Catalysed by glycolate dehydrogenase FAD-linked subunit: EZH22_07170, EZH22_29620; glycolate dehydrogenase FAD-binding subunit: glcE (EZH22_07175), EZH22_29615; glycolate dehydrogenase iron-sulfur subunit: glcF (EZH22_07180), glcF (EZH22_29610).
  Glycolate <=> Glyoxylate. Glycolate + Acceptor <=> Glyoxylate + Reduced acceptor (R00476, EC 1.1.99.14). Catalysed by glycolate dehydrogenase FAD-linked subunit: EZH22_07170, EZH22_29620; glycolate dehydrogenase FAD-binding subunit: glcE, EZH22_29615; glycolate dehydrogenase iron-sulfur subunit: glcF.
  Glycolate <=> Glyoxylate. Glycolate + NAD+ <=> Glyoxylate + NADH + H+ (R00717, EC 1.1.1.26). Catalysed by glyoxylate reductase: EZH22_27385.
  Succinate + 2-Hydroxy-2,4-pentadienoate <=> 2-Hydroxy-6-oxonona-2,4-diene-1,9-dioate. 2-Hydroxy-2,4-pentadienoate + Succinate <=> 2-Hydroxy-6-oxonona-2,4-diene-1,9-dioate + H2O (R02603, EC 3.7.1.14). Catalysed by 2-hydroxy-6-oxonona-2,4-dienedioate hydrolase: EZH22_00050.
  Succinate <=> Succinyl-CoA. Succinyl-CoA + Acetate <=> Acetyl-CoA + Succinate (R10343, EC 2.8.3.18). Catalysed by succinyl-CoA:acetate CoA-transferase: EZH22_06990.
  (S)-Malate <=> Glyoxylate. (S)-Malate + CoA <=> Acetyl-CoA + H2O + Glyoxylate (R00472, EC 2.3.3.9). Catalysed by malate synthase: aceB (EZH22_07190).
  Pyruvate <=> Phosphoenolpyruvate. ATP + Pyruvate <=> ADP + Phosphoenolpyruvate (R00200, EC 2.7.1.40). Catalysed by pyruvate kinase: pyk (EZH22_11690).
  Pyruvate <=> Acetyl-CoA. Pyruvate + CoA + NAD+ <=> Acetyl-CoA + CO2 + NADH + H+ (R00209, EC 1.2.1.104). Catalysed by pyruvate dehydrogenase E1 component subunit alpha: pdhA (EZH22_22015); pyruvate dehydrogenase E1 component subunit beta: EZH22_22005; pyruvate dehydrogenase E1 component: EZH22_06100; dihydrolipoyl dehydrogenase: lpdA (EZH22_02010), EZH22_03840, lpdA (EZH22_21985); pyruvate dehydrogenase E2 component (dihydrolipoyllysine-residue acetyltransferase): EZH22_02005, EZH22_14220, EZH22_22000.
  Pyruvate + Succinate semialdehyde <=> 2,4-Dihydroxyhept-2-enedioate. Succinate semialdehyde + Pyruvate <=> 2,4-Dihydroxyhept-2-enedioate (R01647, EC 4.1.2.52). Catalysed by 4-hydroxy-2-oxoheptanedioate aldolase: EZH22_00760, EZH22_06325.
  Succinate semialdehyde <=> Succinate. Succinate semialdehyde + NAD+ + H2O <=> Succinate + NADH + H+ (R00713, EC 1.2.1.16). Catalysed by succinate-semialdehyde dehydrogenase / glutarate-semialdehyde dehydrogenase: EZH22_10850, EZH22_26205, EZH22_27875.
  Succinate semialdehyde <=> Succinate. Succinate semialdehyde + NADP+ + H2O <=> Succinate + NADPH + H+ (R00714, EC 1.2.1.16, 1.2.1.79). Catalysed by succinate-semialdehyde dehydrogenase / glutarate-semialdehyde dehydrogenase: EZH22_10850, EZH22_26205, EZH22_27875.
  (S)-3-Hydroxybutanoyl-CoA <=> Acetoacetyl-CoA. (S)-3-Hydroxybutanoyl-CoA + NADP+ <=> Acetoacetyl-CoA + NADPH + H+ (R01976, EC 1.1.1.157). Catalysed by 3-hydroxybutyryl-CoA dehydrogenase: EZH22_07090, EZH22_12555, EZH22_14115.
  4-Methylcatechol <=> 3-Methyl-cis,cis-hexadienedioate. 4-Methylcatechol + Oxygen <=> 3-Methyl-cis,cis-hexadienedioate (R05299, EC 1.13.11.1). Catalysed by catechol 1,2-dioxygenase: catA.
  3-Methyl-cis,cis-hexadienedioate <=> 3-Methylmuconolactone (R09229, EC 5.5.1.1). Catalysed by muconate cycloisomerase: EZH22_01085, EZH22_09290.
  Adipyl-CoA <=> 5-Carboxy-2-pentenoyl-CoA. Adipyl-CoA + FAD <=> 5-Carboxy-2-pentenoyl-CoA + FADH2 (R06943, EC 1.3.99.-). Catalysed by acyl-CoA dehydrogenase: EZH22_12855.
  L-Glutamate <=> L-Glutamine. 2 L-Glutamate + NADP+ <=> L-Glutamine + 2-Oxoglutarate + NADPH + H+ (R00114, EC 1.4.1.13). Catalysed by glutamate synthase (NADPH) large chain: gltB; glutamate synthase (NADPH) small chain: EZH22_03210.
  L-Glutamate <=> 2-Oxoglutarate. L-Glutamate + NAD+ + H2O <=> 2-Oxoglutarate + Ammonia + NADH + H+ (R00243, EC 1.4.1.2). Catalysed by glutamate dehydrogenase: EZH22_16630.
  2-Oxoglutarate <=> Succinyl-CoA. 2-Oxoglutarate + CoA + NAD+ <=> Succinyl-CoA + CO2 + NADH + H+ (R08549, EC 1.2.1.105). Catalysed by 2-oxoglutarate dehydrogenase E1 component: EZH22_03860; dihydrolipoyl dehydrogenase: lpdA, EZH22_03840; 2-oxoglutarate dehydrogenase E2 component (dihydrolipoamide succinyltransferase): odhB (EZH22_03850).
  L-Glutamate <=> 4-Aminobutanoate. L-Glutamate <=> 4-Aminobutanoate + CO2 (R00261, EC 4.1.1.15). Catalysed by glutamate decarboxylase: EZH22_08980.
  4-Aminobutanoate <=> Succinate semialdehyde. 4-Aminobutanoate + 2-Oxoglutarate <=> Succinate semialdehyde + L-Glutamate (R01648, EC 2.6.1.19). Catalysed by 4-aminobutyrate aminotransferase / (S)-3-amino-2-methylpropionate transaminase / 5-aminovalerate transaminase: EZH22_24155.
  4-Aminobutanoate <=> Succinate semialdehyde. 4-Aminobutanoate + Pyruvate <=> Succinate semialdehyde + L-Alanine (R10178, EC 2.6.1.96). Catalysed by 4-aminobutyrate---pyruvate transaminase: EZH22_01165, EZH22_15955.
  L-Glutamate <=> L-Glutamyl-tRNA(Glu). tRNA(Glu) + L-Glutamate + ATP <=> L-Glutamyl-tRNA(Glu) + Diphosphate + AMP (R05578, EC 6.1.1.17). Catalysed by glutamyl-tRNA synthetase: EZH22_20795.
  5-Aminolevulinate <=> Porphobilinogen. 2 5-Aminolevulinate <=> Porphobilinogen + 2 H2O (R00036, EC 4.2.1.24). Catalysed by porphobilinogen synthase: hemB (EZH22_20185).
  Porphobilinogen <=> Hydroxymethylbilane. 4 Porphobilinogen + H2O <=> Hydroxymethylbilane + 4 Ammonia (R00084, EC 2.5.1.61). Catalysed by hydroxymethylbilane synthase: hemC (EZH22_26760).
  Hydroxymethylbilane <=> Uroporphyrinogen III. Hydroxymethylbilane <=> Uroporphyrinogen III + H2O (R03165, EC 4.2.1.75). Catalysed by uroporphyrinogen-III synthase: EZH22_26755.
  Uroporphyrinogen III <=> Precorrin 2. 2 S-Adenosyl-L-methionine + Uroporphyrinogen III <=> 2 S-Adenosyl-L-homocysteine + Precorrin 2 (R03194, EC 2.1.1.107). Catalysed by uroporphyrin-III C-methyltransferase / precorrin-2 dehydrogenase / sirohydrochlorin ferrochelatase: cobA (EZH22_13725).
  Precorrin 2 <=> Sirohydrochlorin. Precorrin 2 + NAD+ <=> Sirohydrochlorin + NADH + H+ (R03947, EC 1.3.1.76). Catalysed by uroporphyrin-III C-methyltransferase / precorrin-2 dehydrogenase / sirohydrochlorin ferrochelatase: cobA.
  3-Phospho-D-glycerate <=> 3-Phosphonooxypyruvate. 3-Phospho-D-glycerate + NAD+ <=> 3-Phosphonooxypyruvate + NADH + H+ (R01513, EC 1.1.1.95). Catalysed by D-3-phosphoglycerate dehydrogenase / 2-oxoglutarate reductase: EZH22_01015, EZH22_23375, serA (EZH22_27085).
  D-Lysine <=> 6-Amino-2-oxohexanoate. D-Lysine + 2-Oxo acid <=> 6-Amino-2-oxohexanoate + D-Amino acid (R02851, EC 2.6.1.21). Catalysed by D-alanine transaminase: EZH22_20695.
  L-Serine <=> O-Acetyl-L-serine. L-Serine + Acetyl-CoA <=> O-Acetyl-L-serine + CoA (R00586, EC 2.3.1.30). Catalysed by serine O-acetyltransferase: EZH22_01695, cysE (EZH22_17365).
  Hydrogen sulfide + O-Acetyl-L-serine <=> Acetate + L-Cysteine. O-Acetyl-L-serine + Hydrogen sulfide <=> L-Cysteine + Acetate (R00897, EC 2.5.1.47). Catalysed by cysteine synthase: EZH22_02275, cysK (EZH22_04270), EZH22_12260, EZH22_23130.
  L-Serine <=> 5,10-Methylenetetrahydromethanopterin. L-Serine + 5,6,7,8-Tetrahydromethanopterin <=> 5,10-Methylenetetrahydromethanopterin + Glycine + H2O (R09099, EC 2.1.2.1). Catalysed by glycine hydroxymethyltransferase: EZH22_20330.
  5,10-Methylenetetrahydromethanopterin <=> 5,10-Methenyltetrahydromethanopterin. 5,10-Methylenetetrahydromethanopterin + NADP+ <=> 5,10-Methenyltetrahydromethanopterin + NADPH (R08059, EC 1.5.1.-). Catalysed by methylene-tetrahydromethanopterin dehydrogenase: EZH22_07495.
  2-Phospho-D-glycerate <=> 3-Phospho-D-glycerate (R01518, EC 5.4.2.11). Catalysed by 2,3-bisphosphoglycerate-dependent phosphoglycerate mutase: EZH22_06420.
  alpha-D-Glucose 6-phosphate <=> beta-D-Fructose 6-phosphate (R02740, EC 5.3.1.9). Catalysed by glucose-6-phosphate isomerase: pgi.
  Toluate <=> cis-1,2-Dihydroxy-4-methylcyclohexa-3,5-diene-1-carboxylate. Toluate + Oxygen + NADPH + H+ <=> cis-1,2-Dihydroxy-4-methylcyclohexa-3,5-diene-1-carboxylate + NADP+ (R05291, EC 1.14.12.-). Catalysed by benzoate/toluate 1,2-dioxygenase reductase component: EZH22_21180.
  cis-1,2-Dihydroxy-4-methylcyclohexa-3,5-diene-1-carboxylate <=> 4-Methylcatechol. cis-1,2-Dihydroxy-4-methylcyclohexa-3,5-diene-1-carboxylate + NADP+ <=> 4-Methylcatechol + CO2 + NADPH + H+ (R05293, EC 1.3.1.67). Catalysed by dihydroxycyclohexadiene carboxylate dehydrogenase: EZH22_09305.
  Homogentisate <=> 4-Maleylacetoacetate. Homogentisate + Oxygen <=> 4-Maleylacetoacetate (R02519, EC 1.13.11.5). Catalysed by homogentisate 1,2-dioxygenase: EZH22_00670.
  4-Maleylacetoacetate <=> 4-Fumarylacetoacetate (R03181, EC 5.2.1.2). Catalysed by maleylacetoacetate isomerase: maiA (EZH22_00660), maiA (EZH22_12770).
  Benzene-1,2,4-triol <=> 2-Maleylacetate. Benzene-1,2,4-triol + Oxygen <=> 2-Maleylacetate (R03891, EC 1.13.11.37). Catalysed by hydroxyquinol 1,2-dioxygenase: EZH22_27585.
  Benzene-1,2,4-triol <=> 3-Hydroxy-cis,cis-muconate. Benzene-1,2,4-triol + Oxygen <=> 3-Hydroxy-cis,cis-muconate (R04061, EC 1.13.11.37). Catalysed by hydroxyquinol 1,2-dioxygenase: EZH22_27585.
  2,5-Dihydroxybenzoate <=> Maleylpyruvate. 2,5-Dihydroxybenzoate + Oxygen <=> Maleylpyruvate (R02656, EC 1.13.11.4). Catalysed by gentisate 1,2-dioxygenase: gtdA (EZH22_08920), EZH22_12755.
  Maleylpyruvate <=> 3-Fumarylpyruvate (R03868, EC 5.2.1.4). Catalysed by maleylpyruvate isomerase: EZH22_12760.
  3-Fumarylpyruvate <=> Fumarate + Pyruvate. 3-Fumarylpyruvate + H2O <=> Fumarate + Pyruvate (R01085, EC 3.7.1.20). Catalysed by fumarylpyruvate hydrolase: EZH22_12765, EZH22_15585, EZH22_26980.
  4-Hydroxybenzoate <=> Phenol. 4-Hydroxybenzoate <=> Phenol + CO2 (R01238, EC 4.1.1.61). Catalysed by flavin prenyltransferase: EZH22_15480, EZH22_27225.
  3,4-Dihydroxybenzoate <=> 3-Carboxy-cis,cis-muconate. 3,4-Dihydroxybenzoate + Oxygen <=> 3-Carboxy-cis,cis-muconate (R01631, EC 1.13.11.3). Catalysed by protocatechuate 3,4-dioxygenase, alpha subunit: pcaG (EZH22_00195), pcaG (EZH22_10410); protocatechuate 3,4-dioxygenase, beta subunit: pcaH (EZH22_00200), pcaH (EZH22_10415).
  Formate <=> CO2. Formate + NAD+ <=> H+ + CO2 + NADH (R00519, EC 1.17.1.9). Catalysed by formate dehydrogenase major subunit: fdnG (EZH22_14985), fdhF (EZH22_17405); formate dehydrogenase iron-sulfur subunit: fdxH (EZH22_14980), EZH22_17410; formate dehydrogenase subunit delta: EZH22_17395; formate dehydrogenase subunit gamma: EZH22_14975, EZH22_17415.
  3-Hydroxybenzoate <=> 2,5-Dihydroxybenzoate. 3-Hydroxybenzoate + Oxygen + NADH + H+ <=> 2,5-Dihydroxybenzoate + NAD+ + H2O (R02589, EC 1.14.13.24). Catalysed by 3-hydroxybenzoate 6-monooxygenase: EZH22_12775.
  Benzoate <=> (1R,6S)-1,6-Dihydroxycyclohexa-2,4-diene-1-carboxylate. Benzoate + NADPH + H+ + Oxygen <=> (1R,6S)-1,6-Dihydroxycyclohexa-2,4-diene-1-carboxylate + NADP+ (R05622, EC 1.14.12.10). Catalysed by benzoate/toluate 1,2-dioxygenase reductase component: EZH22_21180.
  2,3-Dihydroxytoluene <=> 2-Hydroxy-6-keto-2,4-heptadienoate. 2,3-Dihydroxytoluene + Oxygen <=> 2-Hydroxy-6-keto-2,4-heptadienoate (R04089, EC 1.13.11.2). Catalysed by catechol 2,3-dioxygenase: EZH22_01035.
  Formylmethanofuran <=> Formate. Formylmethanofuran + H2O <=> Formate + Methanofuran (R08060, EC 1.2.7.12). Catalysed by formylmethanofuran dehydrogenase subunit A: EZH22_07530; formylmethanofuran dehydrogenase subunit B: EZH22_07535.
  6-Hydroxynicotinate <=> 6-Oxo-1,4,5,6-tetrahydronicotinate. 6-Hydroxynicotinate + Reduced ferredoxin <=> 6-Oxo-1,4,5,6-tetrahydronicotinate + Oxidized ferredoxin (R03164, EC 1.3.7.1). Catalysed by 6-hydroxynicotinate reductase: EZH22_09200.
  6-Oxo-1,4,5,6-tetrahydronicotinate <=> 2-Formylglutarate. 6-Oxo-1,4,5,6-tetrahydronicotinate + 2 H2O <=> 2-Formylglutarate + Ammonia (R07984, EC 3.5.2.18). Catalysed by enamidase: EZH22_12930, EZH22_19775.
  S-(Hydroxymethyl)glutathione <=> S-Formylglutathione. S-(Hydroxymethyl)glutathione + NAD+ <=> S-Formylglutathione + NADH + H+ (R06983, EC 1.1.1.284). Catalysed by S-(hydroxymethyl)glutathione dehydrogenase / alcohol dehydrogenase: EZH22_18140.
  Formaldehyde <=> 5,10-Methylenetetrahydromethanopterin. 5,6,7,8-Tetrahydromethanopterin + Formaldehyde <=> 5,10-Methylenetetrahydromethanopterin + H2O (R08058, EC 4.2.1.147). Catalysed by 5,6,7,8-tetrahydromethanopterin hydro-lyase: fae (EZH22_07400), fae (EZH22_16240), fae (EZH22_24935).
  Methylamine <=> N-Methyl-L-glutamate. Methylamine + L-Glutamate <=> Ammonia + N-Methyl-L-glutamate (R01586, EC 2.1.1.21). Catalysed by methylamine---glutamate N-methyltransferase subunit A: EZH22_24750; methylamine---glutamate N-methyltransferase subunit C: EZH22_24760.
  N-Methyl-L-glutamate <=> Formaldehyde. N-Methyl-L-glutamate + Acceptor + H2O <=> L-Glutamate + Formaldehyde + Reduced acceptor (R00609, EC 1.5.99.5). Catalysed by methylglutamate dehydrogenase subunit A: EZH22_24785; methylglutamate dehydrogenase subunit B: EZH22_24790; methylglutamate dehydrogenase subunit C: EZH22_24795; methylglutamate dehydrogenase subunit D: EZH22_24800.
  Toluene <=> 3-Cresol. Toluene + Oxygen + NADPH + H+ <=> 3-Cresol + NADP+ + H2O (R03562, EC 1.14.13.-). Catalysed by toluene monooxygenase system protein A: EZH22_10110, EZH22_30920; toluene monooxygenase system protein B: EZH22_10105, EZH22_30915; toluene monooxygenase system ferredoxin subunit: EZH22_10100, EZH22_20215; toluene monooxygenase system protein D: EZH22_10095, EZH22_30905; toluene monooxygenase system protein E: EZH22_10090, EZH22_30900.
  Toluene <=> 4-Cresol. Toluene + NADH + H+ + Oxygen <=> 4-Cresol + NAD+ + H2O (R05666, EC 1.14.13.236). Catalysed by toluene monooxygenase system protein A: EZH22_10110, EZH22_30920; toluene monooxygenase system protein B: EZH22_10105, EZH22_30915; toluene monooxygenase system ferredoxin subunit: EZH22_10100, EZH22_20215; toluene monooxygenase system protein D: EZH22_10095, EZH22_30905; toluene monooxygenase system protein E: EZH22_10090, EZH22_30900.
  2-Dehydro-3-deoxy-D-gluconate <=> (4S)-4,6-Dihydroxy-2,5-dioxohexanoate. 2-Dehydro-3-deoxy-D-gluconate + NAD+ <=> (4S)-4,6-Dihydroxy-2,5-dioxohexanoate + NADH + H+ (R01542, EC 1.1.1.127). Catalysed by 2-dehydro-3-deoxy-D-gluconate 5-dehydrogenase: kduD (EZH22_13780).
  L-Aspartate 4-semialdehyde <=> (2S,4S)-4-Hydroxy-2,3,4,5-tetrahydrodipicolinate. L-Aspartate 4-semialdehyde + Pyruvate <=> (2S,4S)-4-Hydroxy-2,3,4,5-tetrahydrodipicolinate + H2O (R10147, EC 4.3.3.7). Catalysed by 4-hydroxy-tetrahydrodipicolinate synthase: EZH22_00875, EZH22_13920, EZH22_15205, EZH22_21715, dapA (EZH22_21755), EZH22_21770, EZH22_22285, EZH22_22840.
  2-Oxohept-3-enedioate <=> 2,4-Dihydroxyhept-2-enedioate. 2-Oxohept-3-enedioate + H2O <=> 2,4-Dihydroxyhept-2-enedioate (R04132, EC 4.2.1.-). Catalysed by 2-oxo-hept-3-ene-1,7-dioate hydratase: EZH22_00765.
  Pimeloyl-CoA <=> 6-Carboxyhex-2-enoyl-CoA. Pimeloyl-CoA + NAD+ <=> 6-Carboxyhex-2-enoyl-CoA + NADH + H+ (R05311, EC 1.3.1.62). Catalysed by pimeloyl-CoA dehydrogenase large subunit: EZH22_12670; pimeloyl-CoA dehydrogenase small subunit: EZH22_12665.
  3-Hydroxypimeloyl-CoA <=> 3-Oxopimeloyl-CoA. 3-Hydroxypimeloyl-CoA + NAD+ <=> 3-Oxopimeloyl-CoA + NADH + H+ (R05305, EC 1.1.1.35). Catalysed by 3-hydroxyacyl-CoA dehydrogenase / enoyl-CoA hydratase / 3-hydroxybutyryl-CoA epimerase: EZH22_12390; 3-hydroxyacyl-CoA dehydrogenase: EZH22_02700, EZH22_14565, EZH22_18535, EZH22_21900, EZH22_27910.
  3-Oxopimeloyl-CoA <=> Glutaryl-CoA. 3-Oxopimeloyl-CoA + CoA <=> Glutaryl-CoA + Acetyl-CoA (R05586, EC 2.3.1.16). Catalysed by acetyl-CoA acyltransferase: EZH22_18540.
  Xanthine <=> Urate. Xanthine + NAD+ + H2O <=> Urate + NADH + H+ (R02103, EC 1.17.1.4). Catalysed by xanthine dehydrogenase YagR molybdenum-binding subunit: EZH22_02490, EZH22_25090; xanthine dehydrogenase YagS FAD-binding subunit: EZH22_02495, EZH22_25085; xanthine dehydrogenase small subunit: xdhA (EZH22_20460); xanthine dehydrogenase large subunit: xdhB (EZH22_20465); xanthine dehydrogenase YagT iron-sulfur-binding subunit: EZH22_02500, paoA (EZH22_25080).
  5-Hydroxyisourate <=> 5-Hydroxy-2-oxo-4-ureido-2,5-dihydro-1H-imidazole-5-carboxylate. 5-Hydroxyisourate + H2O <=> 5-Hydroxy-2-oxo-4-ureido-2,5-dihydro-1H-imidazole-5-carboxylate (R06601, EC 3.5.2.17). Catalysed by 5-hydroxyisourate hydrolase: uraH (EZH22_13090).
  (S)-Allantoin <=> Allantoate. (S)-Allantoin + H2O <=> Allantoate (R02425, EC 3.5.2.5). Catalysed by allantoinase: puuE (EZH22_13085).
  Urea <=> HCO3- + Ammonia. Urea + 2 H2O <=> HCO3- + 2 Ammonia (R13420, EC 3.5.1.5). Catalysed by urease subunit alpha: ureC (EZH22_19480); urease subunit gamma/beta: EZH22_19470.
  Ammonia <=> L-Glutamine. ATP + L-Glutamate + Ammonia <=> ADP + Orthophosphate + L-Glutamine (R00253, EC 6.3.1.2). Catalysed by glutamine synthetase: EZH22_00125, EZH22_01375, EZH22_03435, EZH22_04880, EZH22_14410, glnA (EZH22_19905).
  Allantoate <=> (S)-Ureidoglycine. Allantoate + H2O <=> (S)-Ureidoglycine + Ammonia + CO2 (R02423, EC 3.5.3.9). Catalysed by allantoate deiminase: EZH22_13080.
  Urate <=> 5-Hydroxyisourate. Urate + NADH + H+ + Oxygen <=> 5-Hydroxyisourate + NAD+ + H2O (R09514, EC 1.14.13.113). Catalysed by FAD-dependent urate hydroxylase: EZH22_01645.
  Acrylic acid <=> Acrylamide. Acrylic acid + Ammonia <=> Acrylamide + H2O (R05551, EC 3.5.1.4). Catalysed by amidase: EZH22_21295, EZH22_25930.
  Acrylamide <=> Acrylonitrile. Acrylamide <=> Acrylonitrile + H2O (R05379, EC 4.2.1.84). Catalysed by nitrile hydratase subunit alpha: nthA (EZH22_00915), nthA (EZH22_12145); nitrile hydratase subunit beta: nthB (EZH22_00910), nthB (EZH22_12140).
  3'-Phosphoadenylyl sulfate <=> Adenylyl sulfate. 3'-Phosphoadenylyl sulfate + H2O <=> Adenylyl sulfate + Orthophosphate (R00508, EC 3.1.3.7). Catalysed by 3'(2'), 5'-bisphosphate nucleotidase: cysQ (EZH22_17450).
  O-Succinyl-L-homoserine + Hydrogen sulfide <=> L-Homocysteine + Succinate (R01288, EC 2.5.1.-). Catalysed by O-succinylhomoserine sulfhydrylase: EZH22_03230.
  3-Oxoadipate <=> 2-Maleylacetate. 3-Oxoadipate + NAD+ <=> 2-Maleylacetate + NADH + H+ (R02988, EC 1.3.1.32). Catalysed by maleylacetate reductase: EZH22_27570.
  3-Oxoadipate <=> 2-Maleylacetate. 3-Oxoadipate + NADP+ <=> 2-Maleylacetate + NADPH + H+ (R02989, EC 1.3.1.32). Catalysed by maleylacetate reductase: EZH22_27570.
  3-Oxoadipate <=> 3-Oxoadipyl-CoA. Succinyl-CoA + 3-Oxoadipate <=> Succinate + 3-Oxoadipyl-CoA (R02990, EC 2.8.3.6). Catalysed by 3-oxoadipate CoA-transferase, alpha subunit: EZH22_00410, EZH22_09435; 3-oxoadipate CoA-transferase, beta subunit: EZH22_00405, EZH22_09440.
  Nitrogen <=> Ammonia. 16 ATP + Nitrogen + 8 Reduced ferredoxin + 8 H+ + 16 H2O <=> 16 Orthophosphate + 16 ADP + 8 Oxidized ferredoxin + 2 Ammonia + Hydrogen (R05185, EC 1.18.6.1). Catalysed by nitrogenase molybdenum-iron protein alpha chain: nifD; nitrogenase iron protein NifH: nifH; nitrogenase molybdenum-iron protein beta chain: nifK.
  Thiosulfate <=> Sulfite. Thiosulfate + Cyanide ion <=> Sulfite + Thiocyanate (R01931, EC 2.8.1.1). Catalysed by thiosulfate/3-mercaptopyruvate sulfurtransferase: EZH22_04150, EZH22_13670, sseA (EZH22_23135), EZH22_27755, EZH22_29355.
  D-Glucose 1-phosphate <=> UDP-glucose. UTP + D-Glucose 1-phosphate <=> Diphosphate + UDP-glucose (R00289, EC 2.7.7.9). Catalysed by UTP--glucose-1-phosphate uridylyltransferase: EZH22_13420.
  UDP-glucose <=> UDP-glucuronate. UDP-glucose + H2O + 2 NAD+ <=> UDP-glucuronate + 2 NADH + 2 H+ (R00286, EC 1.1.1.22). Catalysed by UDPglucose 6-dehydrogenase: EZH22_18370, EZH22_23250.
  O-Phospho-L-serine <=> L-Serine. O-Phospho-L-serine + H2O <=> L-Serine + Orthophosphate (R00582, EC 3.1.3.3). Catalysed by phosphoserine phosphatase: serB (EZH22_17740).
  (R)-Lactate <=> Pyruvate. (R)-Lactate + NAD+ <=> Pyruvate + NADH + H+ (R00704, EC 1.1.1.28). Catalysed by D-lactate dehydrogenase (quinone): dld (EZH22_15400).
